2828363.26 (emmamglass/ProbioticsAndWomensHealth): Pentose and glucuronate interconversions
Organism: Corynebacterium kroppenstedtii
5 reactions and 4 genes.
The model file names no subsystems; reactions are grouped by the subsystem or pathway that their identifiers have in BiGG, VMH, KEGG or MetaCyc, so a group may be only a fragment of its pathway.
Gene identifiers with a prefix, such as ckp:ckrop_0491, appear to be sequence matches in KEGG and can belong to other species.

1. GALU (rxn38117_c), EC 2.7.7.9
   UTP + Glucose-1-phosphate <-> PPi + UDP-glucose  (cytosol)
   Genes: ckp:ckrop_0491

2. 2-Dehydro-3-Deoxy-D-Pentonate Glycolaldehyde-Lyase (Pyruvate-Forming) (rxn01306_c), EC 4.1.2.28
   2-Dehydro-3-deoxy-D-xylonate <-> Glycolaldehyde + Pyruvate  (cytosol)
   Genes: twi:Thewi_1727

3. 2,5-dioxopentanoate:NADP+ 5-oxidoreductase (rxn00196_c), EC 1.2.1.26, 1.2.1.3
   2,5-Dioxopentanoate + H2O + NADP <-> NADPH + 2-Oxoglutarate + 2 H+  (cytosol)
   Genes: sld:T261_0279

4. D-xylose:NADP+ 1-oxidoreductase (rxn15188_c), EC 1.1.1.179
   beta-D-Xylose + NADP <-> D-Xylonolactone + NADPH + H+  (cytosol)
   Genes: naj:B1756_07875

5. D-xylose:NAD+ 1-oxidoreductase (rxn15186_c), EC 1.1.1.121
   NAD + beta-D-Xylose <-> NADH + H+ + D-Xylonolactone  (cytosol)
   Genes: naj:B1756_07875

Genes: ckp:ckrop_0491, twi:Thewi_1727, sld:T261_0279, naj:B1756_07875